1-Acyl-sn-glycero-3-phosphoethanolamine (N-C16:0) metabolism (SMP0708904)

Organism: Francisella tularensis subsp. holarctica FTNF002-00
Category: Metabolite Pathway / Metabolic
Propagated by homology from SMP0653487

Description
The metabolism of 1-Acyl-sn-glycero-3-phosphoethanolamine compounds represents a tightly coordinated sequence of biosynthetic and degradative processes that connect lipid metabolism with central carbon pathways such as glycolysis. The pathway typically begins with the formation of glycerol 3-phosphate, generated through the NADPH-dependent reduction of dihydroxyacetone phosphate (DHAP) by glycerol-3-phosphate dehydrogenase, linking the lipid pathway to glycolytic intermediates. This glycerol 3-phosphate then serves as a foundational scaffold for phospholipid biosynthesis. In the first acylation step, glycerol-3-phosphate acyltransferase transfers an acyl group from a corresponding acyl-CoA (such as lauroyl-, myristoyl-, or palmitoyl-CoA) to the sn-1 position, producing a lysophosphatidic acid (LysoPA) species. A second acyl chain, typically unsaturated, is added at the sn-2 position by 1-acylglycerol-3-phosphate O-acyltransferase, forming a fully acylated phosphatidic acid (PA). This PA is then activated by CDP-diglyceride synthetase using cytidine triphosphate (CTP) to yield CDP-diacylglycerol (CDP-DG), a key intermediate in the biosynthesis of phospholipids. Through the action of phosphatidylserine synthase, L-serine is incorporated to form phosphatidylserine (PS), which is subsequently decarboxylated by phosphatidylserine decarboxylase to produce phosphatidylethanolamine (PE). This PE can then undergo N-acylation of its ethanolamine headgroup, catalyzed by phospholipase A1, which transfers an additional acyl group (often saturated) from an acyl-CoA to form 1-Acyl-sn-glycero-3-phosphoethanolamine (N-acyl-PE). At this point, the N-acyl-PE molecule may function as a membrane-associated signaling or structural lipid. However, it can also be routed back into central metabolism. Glycerophosphoryl diester phosphodiesterase hydrolyzes the compound to yield 1-acyl-sn-glycerol 3-phosphate, ethanolamine, and a proton. The liberated ethanolamine is further catabolized by ethanolamine ammonia-lyase, which converts it into acetaldehyde and ammonia. Acetaldehyde is then oxidized by acetaldehyde dehydrogenase in the presence of NAD⁺ and Coenzyme A to form acetyl-CoA, a core metabolic intermediate that feeds directly into the TCA cycle or glycolysis via the acetyl-CoA.